One subsystem of 571.706 (emmamglass/ProbioticsAndWomensHealth), a genome-scale metabolic model of Klebsiella oxytoca: 13 reactions and 35 genes.
The model file names no subsystems; reactions are grouped by the subsystem or pathway that their identifiers have in BiGG, VMH, KEGG or MetaCyc, so a group may be only a fragment of its pathway.
Identifiers like sdf:ACG33_10775 are KEGG genes, often of other species, which seem to stand in for this genome's matching genes.

reaction | equation | compartment | EC | gene rule | PMID
Complex_II | Succinate + Q <=> Fumarate + QH2 | cytosol | 1.3.5.1 | sdf:ACG33_10775 or lhk:LHK_02418 or kox:KOX_14585 or kox:KOX_08760 or koc:AB185_33810 or kox:KOX_14575 or lpd:AYR62_15150 or koc:AB185_27565 or koc:AB185_33815 or kox:KOX_08765 or kll:BJF97_15890 or dal:Dalk_4444 or koe:A225_1739 | -
Fumarate Hydratase | L-Malate <=> H2O + Fumarate | cytosol | 4.2.1.2 | ccv:CCV52592_0433 or kll:BJF97_15900 or koc:AB185_19970 or see:SNSL254_A0825 or kox:KOX_14640 or sei:SPC_0758 or kox:KOX_21895 | -
Succinate Thiokinase | ATP + CoA + Succinate <=> ADP + Phosphate + Succinyl-CoA | cytosol | 6.2.1.5 | kox:KOX_14605 or mtt:Ftrac_1148 or kox:KOX_14600 | -
2-oxoacid dehydrogenase family protein | Dihydrolipoamide-E + Succinyl-CoA <=> S-Succinyldihydrolipoamide-E + CoA | cytosol | 2.3.1.61 | koc:AB185_27550 | -
2-oxoglutarate dehydrogenase E1 component, putative / oxoglutarate decarboxylase, putative / alpha-ketoglutaric dehydrogenase, putative | 3-Carboxy-1-hydroxypropyl-ThPP + Enzyme N6-(lipoyl)lysine <=> TPP + S-Succinyldihydrolipoamide-E | cytosol | 1.2.4.2 | kox:KOX_14590 | -
2-Oxoglutarate Dehydrogenase E1 Component, Putative / Oxoglutarate Decarboxylase, Putative / Alpha-Ketoglutaric Dehydrogenase, Putative | 2-Oxoglutarate + TPP + H+ => 3-Carboxy-1-hydroxypropyl-ThPP + CO2 | cytosol | 1.2.4.2 | kox:KOX_14590 | -
Malate Dehydrogenase (Nad) | NAD + L-Malate <=> NADH + Oxaloacetate + H+ | cytosol | 1.1.1.299, 1.1.1.37 | kom:HR38_02545 | -
Citrate Synthase | H2O + Acetyl-CoA + Oxaloacetate => CoA + H+ + Citrate | cytosol | 2.3.3.1, 2.3.3.16, 2.3.3.3 | kox:KOX_25260 or kox:KOX_14565 | -
Aconitate Hydratase | Citrate <=> H2O + cis-Aconitate | cytosol | 4.2.1.3, 4.2.1.4 | kox:KOX_11075 or kox:KOX_18415 or hyf:DTO96_101282 or kox:KOX_10580 or koc:AB185_25560 | -
Aconitate Hydratase, Cytoplasmic, Putative / Citrate Hydro-Lyase/Aconitase, Putative | cis-Aconitate + H2O <=> Isocitrate | cytosol | 4.2.1.3 | kox:KOX_11075 or kox:KOX_18415 or hyf:DTO96_101282 or kox:KOX_10580 or koc:AB185_25560 | -
Isocitrate:Nadp+ Oxidoreductase | NADP + Isocitrate <=> NADPH + H+ + Oxalosuccinate | cytosol | 1.1.1.42 | kom:HR38_16095 | -
IDH (ambiguous) | Oxalosuccinate + H+ => CO2 + 2-Oxoglutarate | cytosol | 1.1.1.42, 4.1.1.- | kom:HR38_16095 | -
Pyruvic Carboxylase | ATP + Pyruvate + H2CO3 => ADP + Phosphate + Oxaloacetate + H+ | cytosol | 6.4.1.1 | psez:HME7025_01739 | -

Genes: sdf:ACG33_10775, lhk:LHK_02418, kox:KOX_14585, kox:KOX_08760, koc:AB185_33810, kox:KOX_14575, lpd:AYR62_15150, koc:AB185_27565, koc:AB185_33815, kox:KOX_08765, kll:BJF97_15890, dal:Dalk_4444, koe:A225_1739, kox:KOX_25260, kox:KOX_14565, kox:KOX_11075, kox:KOX_18415, hyf:DTO96_101282, kox:KOX_10580, koc:AB185_25560, ccv:CCV52592_0433, kll:BJF97_15900, koc:AB185_19970, see:SNSL254_A0825, kox:KOX_14640, sei:SPC_0758, kox:KOX_21895, kox:KOX_14605, mtt:Ftrac_1148, kox:KOX_14600, kom:HR38_02545, kom:HR38_16095, koc:AB185_27550, kox:KOX_14590, psez:HME7025_01739

Subsystem: Citrate cycle (TCA cycle)